De Novo Triacylglycerol Biosynthesis TG(14:1(9Z)/16:0/20:0) (SMP0088414, PW089433)

Organism: Rattus norvegicus
Category: Metabolic

Summary:
A triglyceride (TG, triacylglycerol, TAG, or triacylglyceride) is an ester derived from glycerol and three fatty acids. Triglycerides are the main constituents of body fat in humans and other animals, as well as vegetable fat. They are also present in the blood to enable the bidirectional transference of adipose fat and blood glucose from the liver, and are a major component of human skin oils (Wikipedia). De novo biosynthesis of triglycerides is also known as the phosphatidic acid pathway, and it is mainly associated with the liver and adipose tissue. All membrane-localized enzymes are coloured dark green in the image. First, dihydroxyacetone phosphate (or glycerone phosphate) from glycolysis is used by the cytosolic enzyme glycerol-3-phosphate dehydrogenase [NAD(+)] to synthesize sn-glycerol 3-phosphate. Second, the mitochondrial outer membrane enzyme glycerol-3-phosphate acyltransferase esterifies an acyl-group to the sn-1 position of sn-glycerol 3-phosphate to form 1-acyl-sn-glycerol 3-phosphate (lysophosphatidic acid or LPA). The next three steps are localized to the endoplasmic reticulum membrane. The enzyme 1-acyl-sn-glycerol-3-phosphate acyltransferase converts LPA into phosphatidic acid (1,2-diacyl-sn-glycerol 3-phosphate) by esterifying an acyl-group to the sn-2 position of the glycerol backbone. Next, magnesium-dependent phosphatidate phosphatase catalyzes the conversion of phosphatidic acid into diacylglycerol. Last, the enzyme diacylglycerol O-acyltransferase synthesizes triacylglycerol from diacylglycerol and a fatty acyl-CoA.

Proteins:
Glycerol-3-phosphate dehydrogenase [NAD(+)] (Gpd1l, D3ZAP9); Glycerol-3-phosphate acyltransferase 2, mitochondrial (Gpat2, D3ZI76); 1-acylglycerol-3-phosphate O-acyltransferase 1; Lipin 2; Diacylglycerol O-acyltransferase 1 (Dgat1, Q9ERM3)

Metabolites:
Coenzyme A; DG(14:1(9Z)/16:0/0:0); Dihydroxyacetone phosphate; Eicosanoyl-CoA; Glycerol 3-phosphate; Hydrogen Ion; LPA(14:1(9Z)/0:0); Myristoleoyl-CoA; NAD; NADH; PA(14:1(9Z)/16:0); Palmityl-CoA; Phosphate; TG(14:1(9Z)/16:0/20:0); Water

Reactions and transport:
1. NADH + Dihydroxyacetone phosphate + Hydrogen Ion => NAD + Glycerol 3-phosphate; enzyme: Glycerol-3-phosphate dehydrogenase [NAD(+)], cytoplasmic (Gpd1l)
2. Myristoleoyl-CoA + Glycerol 3-phosphate => Coenzyme A + LPA(14:1(9Z)/0:0); enzyme: Glycerol-3-phosphate acyltransferase 2, mitochondrial (Gpat2)
3. Transport: LPA(14:1(9Z)/0:0) [Mitochondrial Outer Membrane] => LPA(14:1(9Z)/0:0) [Endoplasmic Reticulum Membrane]
4. Palmityl-CoA + LPA(14:1(9Z)/0:0) => Coenzyme A + PA(14:1(9Z)/16:0); enzyme: 1-acylglycerol-3-phosphate O-acyltransferase 1
5. Water + PA(14:1(9Z)/16:0) => Phosphate + DG(14:1(9Z)/16:0/0:0); enzyme: Lipin 2
6. Eicosanoyl-CoA + DG(14:1(9Z)/16:0/0:0) => Coenzyme A + TG(14:1(9Z)/16:0/20:0); enzyme: Diacylglycerol O-acyltransferase (Dgat1)

Linked pathways:
Glycolysis via Dihydroxyacetone phosphate